Cardiolipin Biosynthesis CL(13:0/i-15:0/19:0/a-25:0) (SMP0197818)

Organism: Homo sapiens
Category: Metabolic

Summary:
Cardiolipin (CL) is an important component of the inner mitochondrial membrane where it constitutes about 20% of the total lipid composition. It is essential for the optimal function of numerous enzymes that are involved in mitochondrial energy metabolism (Wikipedia). Cardiolipin biosynthesis occurs mainly in the mitochondria, but there also exists an alternative synthesis route for CDP-diacylglycerol that takes place in the endoplasmic reticulum. This second route may supplement this pathway. All membrane-localized enzymes are coloured dark green in the image. First, dihydroxyacetone phosphate (or glycerone phosphate) from glycolysis is used by the cytosolic enzyme glycerol-3-phosphate dehydrogenase [NAD(+)] to synthesize sn-glycerol 3-phosphate. Second, the mitochondrial outer membrane enzyme glycerol-3-phosphate acyltransferase esterifies an acyl-group to the sn-1 position of sn-glycerol 3-phosphate to form 1-acyl-sn-glycerol 3-phosphate (lysophosphatidic acid or LPA). Third, the enzyme 1-acyl-sn-glycerol-3-phosphate acyltransferase converts LPA into phosphatidic acid (PA or 1,2-diacyl-sn-glycerol 3-phosphate) by esterifying an acyl-group to the sn-2 position of the glycerol backbone. PA is then transferred to the inner mitochondrial membrane to continue cardiolipin synthesis. Fourth, magnesium-dependent phosphatidate cytidylyltransferase catalyzes the conversion of PA into CDP-diacylglycerol. Fifth, CDP-diacylglycerol--glycerol-3-phosphate 3-phosphatidyltransferase synthesizes phosphatidylglycerophosphate (PGP). Sixth, phosphatidylglycerophosphatase and protein-tyrosine phosphatase dephosphorylates PGP to form phosphatidylglycerol (PG). Last, cardiolipin synthase catalyzes the synthesis of cardiolipin by transferring a phosphatidyl group from a second CDP-diacylglycerol to PG. It requires a divalent metal cation cofactor.

References:
PMID 16678169, PMID 21173190, PMID 22409430, PMID 18238778, PMID 16460752, PMID 24549054, PMID 7772607, PMID 14702039, PMID 17974005